Butanoate metabolism in Rhodopseudomonas palustris CGA009
Subsystem of Rhodopseudomonas_palustris_CGA009_SEED_model (yms-xjtu/gsmmv1), a genome-scale metabolic model of Rhodopseudomonas palustris CGA009. It holds 3 reactions and 7 genes.
The model file names no subsystems; reactions are grouped by the subsystem or pathway that their identifiers have in BiGG, VMH, KEGG or MetaCyc, so a group may be only a fragment of its pathway.

- ACTN <-> (S)-Acetoin in the cytosol_0. Acetoin racemase (EC 5.1.2.4), encoded by TX73_RS19470.
- ATP + CoA + Acetoacetate -> PPi + AMP + H+ + Acetoacetyl-CoA in the cytosol_0. Acetoacetate:CoA ligase (AMP-forming) (EC 6.2.1.16), encoded by (TX73_RS10935 or TX73_RS22700 or TX73_RS06300 or TX73_RS21760 or TX73_RS02400) and unknown gene.
- Acetyl-CoA + 4-Hydroxybutanoate <-> Acetate + 4-Hydroxybutyryl-CoA in the cytosol_0. acetyl-CoA: 4-hydroxybutanoate CoA transferase (EC 2.8.3.-), encoded by TX73_RS11820.

Genes: TX73_RS19470, TX73_RS10935, TX73_RS22700, TX73_RS06300, TX73_RS21760, TX73_RS02400, TX73_RS11820